# Quorum sensing - Limnohabitans sp. INBF002
KEGG pathway limi02024
Organism: Limnohabitans sp. INBF002 (Prokaryotes > Bacteria > Betaproteobacteria > Limnohabitans)
Genes are placed on KEGG's reference pathway by orthology. The organism may not use every step.
Only part of this genome's gene assignments is listed here.
Class: Cellular Processes > Cellular community - prokaryotes

Quorum sensing (QS) is a regulatory system that allows bacteria to share information about cell density and adjust gene expression accordingly. All QS bacteria produce and release chemical signal molecules called autoinducers (AIs) that increase in concentration as a function of cell density. The most commonly studied AIs belong to one of the following three categories: acylated homoserine lactones, also referred to as AI-1, used by Gram-negative bacteria; peptide signals, used by Gram-positive bacteria; and AI-2, used by both Gram-negative and Gram-positive bacteria. QS can be divided into at least 4 steps: production of AIs by the bacterial cell; release of AIs, either actively or passively, into the surrounding environment; recognition of AIs by specific receptors; and leading to changes in gene regulation once they exceed a threshold concentration. The processes controlled by QS include virulence, competence, conjugation, antibiotic production, motility, sporulation, and biofilm formation.

## Interactions and regulation (reference wiring, genes placed by orthology)
- qseC activates pmrA by phosphorylation.

## Genes
- aroG (LINBF2_04040): 3-deoxy-7-phosphoheptulonate synthase [K01626; EC 2.5.1.54]
- trpE (LINBF2_23640): anthranilate synthase component I [K01657; EC 4.1.3.27]
- trpG (LINBF2_23630): anthranilate synthase component II [K01658; EC 4.1.3.27]
- LINBF2_00300: ABC transporter ATP-binding protein [K01995]
- LINBF2_06710: ABC transporter ATP-binding protein [K01995]
- LINBF2_00310: ABC transporter permease [K01997]
- LINBF2_15670: branched-chain amino acid ABC transporter permease [K01997]
- LINBF2_20670: branched-chain amino acid ABC transporter permease [K01997]
- LINBF2_10270: branched-chain amino acid ABC transporter permease [K01998]
- LINBF2_00320: branched-chain amino acid ABC transporter substrate-binding protein [K01999]
- LINBF2_02330: branched-chain amino acid ABC transporter substrate-binding protein [K01999]
- LINBF2_06680: ABC transporter substrate-binding protein [K01999]
- LINBF2_08470: ABC transporter substrate-binding protein [K01999]
- LINBF2_15710: ABC transporter substrate-binding protein [K01999]
- secA (LINBF2_22070): preprotein translocase subunit SecA [K03070; EC 7.4.2.8]
- secB (LINBF2_21510): preprotein translocase subunit SecB [K03071]
- secE (LINBF2_23570): preprotein translocase subunit SecE [K03073]
- secG (LINBF2_07760): preprotein translocase subunit SecG [K03075]
- secY (LINBF2_02160): preprotein translocase subunit SecY [K03076]
- ffh (LINBF2_04200): signal recognition particle subunit SRP54 [K03106; EC 3.6.5.4]
- ftsY (LINBF2_18800): fused signal recognition particle receptor [K03110]
- yajC (LINBF2_24790): preprotein translocase subunit YajC [K03210]
- yidC (LINBF2_25520): YidC/Oxa1 family membrane protein insertase [K03217]
- hfq (LINBF2_11950): host factor-I protein [K03666]
- qseC (LINBF2_00610): two-component system, OmpR family, sensor histidine kinase QseC [K07645; EC 2.7.13.3]
- pmrA (LINBF2_00600): two-component system, OmpR family, response regulator QseB [K07666]
- LINBF2_13600: transcriptional regulator [K10914]
- ribD (LINBF2_16870): diaminohydroxyphosphoribosylaminopyrimidine deaminase / 5-amino-6-(5-phosphoribosylamino)uracil reductase [K11752; EC 3.5.4.26, 1.1.1.193]
- LINBF2_19110: multidrug resistance protein [K18139]
